SRR9275428.asm1 (Gibbons-Lab/2021_microbiome_course_data): Cofactor and Prosthetic Group Metabolism
Organism: an organism or community that the file does not name
17 reactions and 15 genes.
The model file names no subsystems; reactions are grouped by the subsystem or pathway that their identifiers have in BiGG, VMH, KEGG or MetaCyc, so a group may be only a fragment of its pathway.

1. 4-(cytidine 5'-diphospho)-2-C-methyl-D-erythritol kinase
   4-(cytidine 5'-diphospho)-2-C-methyl-D-erythritol + ATP => 2-phospho-4-(cytidine 5'-diphospho)-2-C-methyl-D-erythritol + ADP + H+  (cytosol)
   Genes: k141_1_107

2. Dephospho-CoA kinase
   ATP + Dephospho-CoA => ADP + CoA + H+  (cytosol)
   Genes: k141_36_34

3. ATP:GTP 3'-diphosphotransferase, EC 2.7.6.5
   ATP + GTP => AMP + Guanosine 3'-diphosphate 5'-triphosphate + H+  (cytosol)
   Genes: k141_32_2 or k141_32_36

4. Hydroxymethylpyrimidine kinase (ATP)
   4-Amino-5-hydroxymethyl-2-methylpyrimidine + ATP => 4-Amino-2-methyl-5-phosphomethylpyrimidine + ADP + H+  (cytosol)
   Genes: k141_13_16

5. Lipoate-ATP adenylate transferase
   ATP + H+ + Lipoate => Lipoyl-AMP + Diphosphate  (cytosol)
   Genes: k141_38_48

6. NAD kinase
   ATP + NAD+ => ADP + NADP+ + H+  (cytosol)
   Genes: k141_36_84

7. Pyridoxal kinase
   ATP + Pyridoxal => ADP + Pyridoxal 5'-phosphate + H+  (cytosol)
   Genes: k141_13_16

8. Riboflavin kinase
   ATP + Riboflavin C17H20N4O6 => ADP + FMN C17H19N4O9P + H+  (cytosol)
   Genes: k141_7_11

9. FMN adenylyltransferase
   ATP + FMN C17H19N4O9P + H+ => FAD + Diphosphate  (cytosol)
   Genes: k141_7_11

10. Riboflavin synthase
   4-(1-D-Ribitylamino)-5-aminouracil + 3,4-dihydroxy-2-butanone 4-phosphate => 6,7-Dimethyl-8-(1-D-ribityl)lumazine + 2 H2O + Phosphate  (cytosol)

11. Staphyloferrin A Mediated Iron Acquisition
   Fe2+ + Staphyloferrin A <=> Iron bound extracellular staphyloferrin A  (extracellular space)
   Genes: k141_36_39

12. Staphyloferrin B Mediated Iron Acquisition
   Fe2+ + Staphyloferrin B <=> Iron bound extracellular staphyloferrin B  (extracellular space)
   Genes: k141_36_39

13. Hydrogen peroxide reductase (thioredoxin), EC 1.11.1.15, 1.11.1.16
   Hydrogen peroxide + Reduced thioredoxin => 2 H2O + Oxidized thioredoxin  (cytosol)
   Genes: k141_1_68 or k141_38_56 or k141_4_24 or (k141_1_68 and k141_38_56)

14. Thiazole phosphate synthesis
   ATP + L-Cysteine + 1-deoxy-D-xylulose 5-phosphate + L-Tyrosine => 4-Hydroxy-benzyl alcohol + 4-Methyl-5-(2-phosphoethyl)-thiazole + L-Alanine + AMP + CO2 + H2O + Diphosphate + H+  (cytosol)
   Genes: k141_32_64

15. Glycine-cleavage complex
   GcvH N6-(lipoyl)lysine + Glycine + H+ => CO2 + S-Aminomethyldihydrolipoylprotein (gcvH)  (cytosol)
   Genes: k141_38_52

16. Glycine cleavage complex
   S-Aminomethyldihydrolipoylprotein (gcvH) + 5,6,7,8-Tetrahydrofolate => Dihydrolipolprotein (gcvH) + 5,10-Methylenetetrahydrofolate + Ammonium  (cytosol)
   Genes: k141_38_52

17. Glycine-cleavage complex
   Dihydrolipolprotein (gcvH) + NAD+ <=> GcvH N6-(lipoyl)lysine + H+ + NADH  (cytosol)
   Genes: k141_36_116 and k141_38_52